Tryptophan metabolism in Mycobacterium sp. (strain JLS)
Subsystem of Path2Models BMID000000141250, a genome-scale metabolic model of Mycobacterium sp. (strain JLS). It holds 20 reactions and 82 genes.
The model assigns no subsystems; reactions are grouped by the KEGG pathway of their KEGG reaction, so a group may be only a fragment of its pathway. Arrows are two-way because the pipeline did not curate directions.

1. (S)-3-Hydroxybutanoyl-CoA hydro-lyase, EC 4.2.1.-, 4.2.1.116, 4.2.1.17, 4.2.1.55
   H2O + crotonoyl-CoA(4-) <=> (S)-3-hydroxybutanoyl-CoA(4-)  (intracellular)
   Genes: Mjls_0606 or Mjls_0918 or Mjls_1004 or Mjls_1006 or Mjls_1752 or Mjls_1839 or Mjls_2071 or Mjls_2482 or Mjls_3628 or Mjls_4150 or Mjls_4299 or Mjls_4386 or Mjls_4387 or Mjls_4689 or Mjls_4812 or Mjls_4875 or Mjls_4990 or Mjls_5010 or Mjls_5068 or Mjls_5367 or MetaCyc_GHV3_170_MONOMER or MetaCyc_GHV3_337_MONOMER or MetaCyc_GHV3_1754_MONOMER or MetaCyc_GHV3_1755_MONOMER or MetaCyc_GHV3_1758_MONOMER or MetaCyc_GHV3_1888_MONOMER or MetaCyc_GHV3_2708_MONOMER or MetaCyc_GHV3_2804_MONOMER or MetaCyc_GHV3_3240_MONOMER or MetaCyc_GHV3_3570_MONOMER or MetaCyc_GHV3_3805_MONOMER or MetaCyc_GHV3_4109_MONOMER or MetaCyc_GHV3_4185_MONOMER or MetaCyc_GHV3_4192_MONOMER or MetaCyc_GHV3_4344_MONOMER or MetaCyc_GHV3_4819_MONOMER

2. (S)-3-Hydroxybutanoyl-CoA:NAD+ oxidoreductase, EC 1.1.1.157, 1.1.1.211, 1.1.1.35
   H(+) + NADH(2-) + acetoacetyl-CoA(4-) <=> (S)-3-hydroxybutanoyl-CoA(4-) + NAD(+)  (intracellular)
   Genes: Mjls_4875 or Mjls_0630

3. 2-Aminomuconate semialdehyde:NAD+ 6-oxidoreductase, EC 1.2.1.32
   H2O + 2-aminomuconic 6-semialdehyde + NAD(+) <=> 2 H(+) + NADH(2-) + 2-Aminomuconate  (intracellular)
   Genes: Mjls_4206 or MetaCyc_GHV3_4241_MONOMER

4. 2-aminomuconate aminohydrolase, EC 3.5.99.5
   H(+) + H2O + 2-Aminomuconate <=> H(+) + NH4(+) + (3E)-2-oxohex-3-enedioate  (intracellular)

5. 5-Hydroxykynurenamine:oxygen oxidoreductase(deaminating)(flavin-containing), EC 1.4.3.4
   H2O + 5-hydroxykynurenamine + dioxygen <=> NH4(+) + H2O + hydrogen peroxide + quinoline-4,6-diol  (intracellular)
   Genes: Mjls_1526

6. 3-Hydroxykynurenamine:oxygen oxidoreductase(deaminating)(flavin-containing), EC 1.4.3.4
   dioxygen + 3-Hydroxykynurenamine <=> NH4(+) + hydrogen peroxide + quinoline-4,8-diol  (intracellular)
   Genes: Mjls_1526

7. 5-Hydroxytryptamine:oxygen oxidoreductase(deaminating)(flavin-containing), EC 1.4.3.21, 1.4.3.22, 1.4.3.4
   H(+) + H2O + serotonin + dioxygen <=> H(+) + (5-hydroxyindol-3-yl)acetaldehyde + NH4(+) + hydrogen peroxide  (intracellular)
   Genes: Mjls_1526 or MetaCyc_GHV3_1992_MONOMER or MetaCyc_GHV3_1533_MONOMER

8. 5-Hydroxyindoleacetaldehyde:NAD+ oxidoreductase, EC 1.2.1.3
   2 H(+) + NADH(2-) + (5-hydroxyindol-3-yl)acetate <=> (5-hydroxyindol-3-yl)acetaldehyde + H2O + NAD(+)  (intracellular)
   Genes: Mjls_0080 or Mjls_0620 or Mjls_1297 or Mjls_4776 or Mjls_4961 or MetaCyc_GHV3_624_MONOMER or MetaCyc_GHV3_1618_MONOMER or MetaCyc_GHV3_2250_MONOMER

9. 5-hydroxyindoleacetaldehyde:oxygen oxidoreductase, EC 1.2.3.1
   H(+) + (5-hydroxyindol-3-yl)acetate + hydrogen peroxide <=> (5-hydroxyindol-3-yl)acetaldehyde + H2O + dioxygen  (intracellular)
   Genes: Mjls_0080 or Mjls_0620 or Mjls_1297 or Mjls_4776 or Mjls_4961

10. R02670, EC 1.11.1.21, 1.11.1.6
   2 H(+) + 2 hydrogen peroxide + 2 superoxide + Cinnavalininate <=> 2 3-hydroxyanthranilate + 4 dioxygen  (intracellular)
   Genes: Mjls_5439 or Mjls_2713

11. 3-Hydroxyanthranilate:oxygen 3,4-oxidoreductase (decyclizing), EC 1.13.11.6
   H(+) + cis,cis-2-amino-3-(3-oxoprop-1-enyl)but-2-enedioate <=> 3-hydroxyanthranilate + dioxygen  (intracellular)

12. Tryptamine:oxygen oxidoreductase(deaminating), EC 1.4.3.21, 1.4.3.22, 1.4.3.4
   H(+) + H2O + dioxygen + tryptaminium <=> H(+) + NH4(+) + hydrogen peroxide + indole-3-acetaldehyde  (intracellular)
   Genes: Mjls_1526 or MetaCyc_GHV3_1992_MONOMER or MetaCyc_GHV3_1533_MONOMER

13. Indole-3-acetaldehyde:NAD+ oxidoreductase, EC 1.2.1.3
   H2O + indole-3-acetaldehyde + NAD(+) <=> 2 H(+) + NADH(2-) + indole-3-acetate  (intracellular)
   Genes: Mjls_0080 or Mjls_0620 or Mjls_1297 or Mjls_4776 or Mjls_4961 or MetaCyc_GHV3_624_MONOMER or MetaCyc_GHV3_1618_MONOMER or MetaCyc_GHV3_2250_MONOMER

14. Indole-3-acetamide amidohydrolase, EC 3.5.1.4
   H2O + indole-3-acetamide <=> NH4(+) + indole-3-acetate  (intracellular)
   Genes: Mjls_1976 or Mjls_2735 or Mjls_3462 or Mjls_5531 or MetaCyc_GHV3_5725_MONOMER or MetaCyc_GHV3_1831_MONOMER or MetaCyc_GHV3_1987_MONOMER or MetaCyc_GHV3_2749_MONOMER or MetaCyc_GHV3_3487_MONOMER or MetaCyc_GHV3_5583_MONOMER

15. 3-Indoleacetonitrile aminohydrolase, EC 3.5.5.1
   H(+) + indole-3-acetonitrile + 2 H2O <=> H(+) + NH4(+) + indole-3-acetate  (intracellular)
   Genes: MetaCyc_GHV3_645_MONOMER

16. Acetyl-CoA:acetyl-CoA C-acetyltransferase, EC 2.3.1.16, 2.3.1.9
   CoA + acetoacetyl-CoA(4-) <=> 2 acetyl-CoA(4-)  (intracellular)
   Genes: Mjls_0231 or Mjls_1739 or Mjls_1750 or Mjls_2819 or Mjls_3119 or Mjls_3235 or Mjls_3800 or Mjls_3850 or Mjls_4110 or Mjls_4383 or Mjls_4705 or Mjls_4876 or Mjls_5018 or Mjls_5063 or Mjls_5075

17. Indole-3-acetamide hydro-lyase, EC 4.2.1.84
   indole-3-acetamide <=> indole-3-acetonitrile + H2O  (intracellular)
   Genes: Mjls_5637

18. R04293
   H2O + quinolinate(2-) <=> cis,cis-2-amino-3-(3-oxoprop-1-enyl)but-2-enedioate  (intracellular)

19. 2-Amino-3-carboxymuconate semialdehyde carboxy-lyase, EC 4.1.1.45
   2 H(+) + cis,cis-2-amino-3-(3-oxoprop-1-enyl)but-2-enedioate <=> CO(2) + 2-aminomuconic 6-semialdehyde  (intracellular)
   Genes: Mjls_4213 or MetaCyc_GHV3_4248_MONOMER

20. Glutaryl-CoA:(acceptor) 2,3-oxidoreductase (decarboxylating), EC 1.3.8.6, 1.3.99.7
   CO(2) + crotonoyl-CoA(4-) + a reduced electron-transfer flavoprotein <=> Electron-transferring flavoprotein + glutaryl-CoA(5-)  (intracellular)
   Genes: Mjls_4378

Genes: Mjls_4875, Mjls_0630, Mjls_0606, Mjls_0918, Mjls_1004, Mjls_1006, Mjls_1752, Mjls_1839, Mjls_2071, Mjls_2482, Mjls_3628, Mjls_4150, Mjls_4299, Mjls_4386, Mjls_4387, Mjls_4689, Mjls_4812, Mjls_4990, Mjls_5010, Mjls_5068, Mjls_5367, MetaCyc_GHV3_170_MONOMER, MetaCyc_GHV3_337_MONOMER, MetaCyc_GHV3_1754_MONOMER, MetaCyc_GHV3_1755_MONOMER, MetaCyc_GHV3_1758_MONOMER, MetaCyc_GHV3_1888_MONOMER, MetaCyc_GHV3_2708_MONOMER, MetaCyc_GHV3_2804_MONOMER, MetaCyc_GHV3_3240_MONOMER, MetaCyc_GHV3_3570_MONOMER, MetaCyc_GHV3_3805_MONOMER, MetaCyc_GHV3_4109_MONOMER, MetaCyc_GHV3_4185_MONOMER, MetaCyc_GHV3_4192_MONOMER, MetaCyc_GHV3_4344_MONOMER, MetaCyc_GHV3_4819_MONOMER, Mjls_0231, Mjls_1739, Mjls_1750, Mjls_2819, Mjls_3119, Mjls_3235, Mjls_3800, Mjls_3850, Mjls_4110, Mjls_4383, Mjls_4705, Mjls_4876, Mjls_5018, Mjls_5063, Mjls_5075, Mjls_4378, Mjls_5439, Mjls_2713, Mjls_1526, Mjls_4206, MetaCyc_GHV3_4241_MONOMER, Mjls_4213, MetaCyc_GHV3_4248_MONOMER, MetaCyc_GHV3_1992_MONOMER, MetaCyc_GHV3_1533_MONOMER, Mjls_0080, Mjls_0620, Mjls_1297, Mjls_4776, Mjls_4961, MetaCyc_GHV3_624_MONOMER, MetaCyc_GHV3_1618_MONOMER, MetaCyc_GHV3_2250_MONOMER, Mjls_5637, Mjls_1976, Mjls_2735, Mjls_3462, Mjls_5531, MetaCyc_GHV3_5725_MONOMER, MetaCyc_GHV3_1831_MONOMER, MetaCyc_GHV3_1987_MONOMER, MetaCyc_GHV3_2749_MONOMER, MetaCyc_GHV3_3487_MONOMER, MetaCyc_GHV3_5583_MONOMER, MetaCyc_GHV3_645_MONOMER